One subsystem of workspaceWorkingMsiModel25Aug (franciscozorrilla/Chalmers-iGEM2018), a genome-scale metabolic model of an organism or community that the file does not name: 8 reactions and 4 genes.

1. Dihydrolipoyl Dehydrogenase, EC 1.8.1.4
   2 H+ + lipoic acid + NADH <=> dihydrolipoamide + NAD+  (system)
   Genes: DLD

2. HMR_6398, EC 2.7.7.63
   ATP + lipoic acid => lipoyl-AMP + PPi  (system)
   Genes: LIPT1

3. HMR_6399, EC 2.7.7.63
   apoA1 + lipoyl-AMP => [protein]-N6-(lipoyl)lysine + AMP  (system)
   Genes: LIPT1

4. HMR_6404, EC 1.8.1.4
   [protein]-N6-(lipoyl)lysine + H+ + NADH <=> [protein]-N6-(dihydrolipoyl)lysine + NAD+  (system)
   Genes: DLD

5. HMR_6400, EC 2.8.1.8, 2.3.1.181
   2 H+ + octanoyl-[ACP] + 2 PAPS + 2 SAM => 2 5-deoxyadenosine + lipoyl-[ACP] + 2 methionine + 2 PAP  (system)
   Genes: LIAS or LIPT2

6. HMR_6401, EC 2.3.1.181
   apoA1 + lipoyl-[ACP] => [ACP] + [protein]-N6-(lipoyl)lysine  (system)
   Genes: LIPT2

7. HMR_6402, EC 2.3.1.181
   apoA1 + octanoyl-[ACP] => [ACP] + [protein]-N6-(octanoyl)lysine  (system)
   Genes: LIPT2

8. HMR_6403, EC 2.8.1.8
   [protein]-N6-(octanoyl)lysine + 2 H+ + 2 PAPS + 2 SAM => [protein]-N6-(lipoyl)lysine + 2 5-deoxyadenosine + 2 methionine + 2 PAP  (system)
   Genes: LIAS

Subsystem: Lipoic acid metabolism